P1_B3 (Mvgnu/glyclact): Membrane Lipid Metabolism
Organism: an organism or community that the file does not name
41 reactions and 25 genes.
The model file names no subsystems; reactions are grouped by the subsystem or pathway that their identifiers have in BiGG, VMH, KEGG or MetaCyc, so a group may be only a fragment of its pathway.

reaction | equation | compartment | EC | gene rule | PMID
ACOAD3f: Acyl-CoA dehydrogenase (octanoyl-CoA) | Flavin adenine dinucleotide oxidized + Octanoyl-CoA (n-C8:0CoA) <=> Flavin adenine dinucleotide reduced + Trans-Oct-2-enoyl-CoA | cytosol | 1.3.3.6, 1.3.8.7, 1.3.8.8, 1.3.99.-, 1.3.99.3 | - | -
ECOAH3: 3-hydroxyacyl-CoA dehydratase (3-hydroxyoctanoyl-CoA) | (S)-3-Hydroxyoctanoyl-CoA <=> H2O + Trans-Oct-2-enoyl-CoA | cytosol | 4.2.1.17, 4.2.1.74 | BBFJKGGH_01695 or BBFJKGGH_01701 or BBFJKGGH_04090 or BBFJKGGH_04960 | -
ACOAD4f: Acyl-CoA dehydrogenase (decanoyl-CoA) | Decanoyl-CoA (n-C10:0CoA) + Flavin adenine dinucleotide oxidized <=> Trans-Dec-2-enoyl-CoA + Flavin adenine dinucleotide reduced | cytosol | 1.3.99.3 | BBFJKGGH_01690 | -
ECOAH4: 3-hydroxyacyl-CoA dehydratase (3-hydroxydecanoyl-CoA) | (S)-3-Hydroxydecanoyl-CoA <=> Trans-Dec-2-enoyl-CoA + H2O | cytosol | 4.2.1.17, 4.2.1.74 | BBFJKGGH_01695 or BBFJKGGH_01701 or BBFJKGGH_04090 or BBFJKGGH_04960 | -
ACOAD5f: Acyl-CoA dehydrogenase (dodecanoyl-CoA) | Dodecanoyl-CoA (n-C12:0CoA) + Flavin adenine dinucleotide oxidized <=> Trans-Dodec-2-enoyl-CoA + Flavin adenine dinucleotide reduced | cytosol | 1.3.3.6, 1.3.8.7, 1.3.8.8, 1.3.99.-, 1.3.99.3 | BBFJKGGH_01690 | -
ECOAH5: 3-hydroxyacyl-CoA dehydratase (3-hydroxydodecanoyl-CoA) | (S)-3-Hydroxydodecanoyl-CoA <=> Trans-Dodec-2-enoyl-CoA + H2O | cytosol | 4.2.1.17, 4.2.1.74 | BBFJKGGH_01695 or BBFJKGGH_01701 | -
ACOAD6f: Acyl-CoA dehydrogenase (tetradecanoyl-CoA) | Flavin adenine dinucleotide oxidized + Tetradecanoyl-CoA (n-C14:0CoA) <=> Flavin adenine dinucleotide reduced + Trans-Tetradec-2-enoyl-CoA | cytosol | 1.3.3.6, 1.3.8.7, 1.3.8.8, 1.3.8.9, 1.3.99.-, 1.3.99.3 | BBFJKGGH_01690 | -
CTECOAI6: 3-cis-2-trans-enoyl-CoA isomerase | Tetradecenoyl-CoA (n-C14:1CoA) <=> Trans-Tetradec-2-enoyl-CoA | cytosol | 5.3.3.8 | BBFJKGGH_01695 or BBFJKGGH_01701 | -
ECOAH6: 3-hydroxyacyl-CoA dehydratase (3-hydroxytetradecanoyl-CoA) | (S)-3-Hydroxytetradecanoyl-CoA <=> H2O + Trans-Tetradec-2-enoyl-CoA | cytosol | 4.2.1.17, 4.2.1.74 | BBFJKGGH_01695 or BBFJKGGH_01701 or BBFJKGGH_04090 or BBFJKGGH_04960 | -
ACOAD8f: Acyl-CoA dehydrogenase (octadecanoyl-CoA) | Flavin adenine dinucleotide oxidized + Stearoyl-CoA (n-C18:0CoA) <=> Flavin adenine dinucleotide reduced + Trans-Octadec-2-enoyl-CoA | cytosol | - | - | -
CTECOAI8: 3-cis-2-trans-enoyl-CoA isomerase | Octadecenoyl-CoA (n-C18:1CoA) <=> Trans-Octadec-2-enoyl-CoA | cytosol | 5.3.3.8 | BBFJKGGH_01695 or BBFJKGGH_01701 | -
ECOAH8: 3-hydroxyacyl-CoA dehydratase (3-hydroxyoctadecanoyl-CoA) | (S)-3-Hydroxyoctadecanoyl-CoA <=> H2O + Trans-Octadec-2-enoyl-CoA | cytosol | 4.2.1.134, 4.2.1.17 | BBFJKGGH_01695 or BBFJKGGH_01701 | -
CTECOAI7: 3-cis-2-trans-enoyl-CoA isomerase | Hexadecenoyl-CoA (n-C16:1CoA) <=> Trans-Hexadec-2-enoyl-CoA | cytosol | 5.3.3.8 | BBFJKGGH_01695 or BBFJKGGH_01701 | -
ACOAD7f: Acyl-CoA dehydrogenase (hexadecanoyl-CoA) | Flavin adenine dinucleotide oxidized + Palmitoyl-CoA (n-C16:0CoA) <=> Flavin adenine dinucleotide reduced + Trans-Hexadec-2-enoyl-CoA | cytosol | 1.3.3.6, 1.3.8.7, 1.3.8.8, 1.3.8.9, 1.3.99.-, 1.3.99.3 | - | -
ECOAH7: 3-hydroxyacyl-CoA dehydratase (3-hydroxyhexadecanoyl-CoA) | (S)-3-Hydroxyhexadecanoyl-CoA <=> H2O + Trans-Hexadec-2-enoyl-CoA | cytosol | 4.2.1.17, 4.2.1.74 | BBFJKGGH_01695 or BBFJKGGH_01701 or BBFJKGGH_04090 or BBFJKGGH_04960 | -
HACD6: 3-hydroxyacyl-CoA dehydrogenase (3-oxotetradecanoyl-CoA) | 3-Oxotetradecanoyl-CoA + H+ + Nicotinamide adenine dinucleotide - reduced <=> (S)-3-Hydroxytetradecanoyl-CoA + Nicotinamide adenine dinucleotide | cytosol | 1.1.1.211, 1.1.1.35 | BBFJKGGH_01694 or BBFJKGGH_04556 | -
ACACT1r: Acetyl-CoA C-acetyltransferase | 2 Acetyl-CoA <=> Acetoacetyl-CoA + Coenzyme A | cytosol | 2.3.1.9 | BBFJKGGH_01855 or BBFJKGGH_03759 or BBFJKGGH_04373 | -
HACD1: 3-hydroxyacyl-CoA dehydrogenase (acetoacetyl-CoA) | Acetoacetyl-CoA + H+ + Nicotinamide adenine dinucleotide - reduced <=> (S)-3-Hydroxybutanoyl-CoA + Nicotinamide adenine dinucleotide | cytosol | 1.1.1.35 | BBFJKGGH_01694 | -
ECOAH1: 3-hydroxyacyl-CoA dehydratase (3-hydroxybutanoyl-CoA) | (S)-3-Hydroxybutanoyl-CoA <=> Crotonoyl-CoA + H2O | cytosol | 4.2.1.150, 4.2.1.17, 4.2.1.55 | BBFJKGGH_01695 or BBFJKGGH_01701 | -
ACOAD1fr: Acyl-CoA dehydrogenase (butanoyl-CoA) | Crotonoyl-CoA + Flavin adenine dinucleotide reduced => Butanoyl-CoA + Flavin adenine dinucleotide oxidized | cytosol | - | BBFJKGGH_00249 or BBFJKGGH_04088 or BBFJKGGH_04089 | -
ACACT2r: Acetyl-CoA C-acyltransferase (butanoyl-CoA) (r) | Acetyl-CoA + Butanoyl-CoA <=> 3-Oxohexanoyl-CoA + Coenzyme A | cytosol | 2.3.1.16, 2.3.1.9 | BBFJKGGH_04557 | -
HACD2: 3-hydroxyacyl-CoA dehydrogenase (3-oxohexanoyl-CoA) | 3-Oxohexanoyl-CoA + H+ + Nicotinamide adenine dinucleotide - reduced <=> (S)-3-Hydroxyhexanoyl-CoA + Nicotinamide adenine dinucleotide | cytosol | 1.1.1.211, 1.1.1.35 | BBFJKGGH_01694 or BBFJKGGH_04556 | -
ECOAH2: 3-hydroxyacyl-CoA dehydratase (3-hydroxyhexanoyl-CoA) | (S)-3-Hydroxyhexanoyl-CoA <=> H2O + Trans-Hex-2-enoyl-CoA | cytosol | 4.2.1.17, 4.2.1.74 | BBFJKGGH_01695 or BBFJKGGH_01701 or BBFJKGGH_04090 or BBFJKGGH_04960 | -
ACOAD1f: Acyl-CoA dehydrogenase (butanoyl-CoA) | Butanoyl-CoA + Flavin adenine dinucleotide oxidized => Crotonoyl-CoA + Flavin adenine dinucleotide reduced | cytosol | 1.3.3.6, 1.3.8.1, 1.3.8.7, 1.3.99.-, 1.3.99.3 | - | -
HACD1i: 3-hydroxyacyl-CoA dehydrogenase (acetoacetyl-CoA) | (S)-3-Hydroxybutanoyl-CoA + Nicotinamide adenine dinucleotide => Acetoacetyl-CoA + H+ + Nicotinamide adenine dinucleotide - reduced | cytosol | 1.1.1.35 | BBFJKGGH_01694 | -
ACACT3r: Acetyl-CoA C-acyltransferase (hexanoyl-CoA) (r) | Acetyl-CoA + Hexanoyl-CoA (n-C6:0CoA) <=> 3-Oxooctanoyl-CoA + Coenzyme A | cytosol | 2.3.1.9 | BBFJKGGH_04557 | -
HACD3: 3-hydroxyacyl-CoA dehydrogenase (3-oxooctanoyl-CoA) | 3-Oxooctanoyl-CoA + H+ + Nicotinamide adenine dinucleotide - reduced <=> (S)-3-Hydroxyoctanoyl-CoA + Nicotinamide adenine dinucleotide | cytosol | 1.1.1.211, 1.1.1.35 | BBFJKGGH_01694 or BBFJKGGH_04556 | -
ACACT4r: Acetyl-CoA C-acyltransferase (octanoyl-CoA) (r) | Acetyl-CoA + Octanoyl-CoA (n-C8:0CoA) <=> 3-Oxodecanoyl-CoA + Coenzyme A | cytosol | 2.3.1.16, 2.3.1.9 | BBFJKGGH_04557 | -
HACD4: 3-hydroxyacyl-CoA dehydrogenase (3-oxodecanoyl-CoA) | 3-Oxodecanoyl-CoA + H+ + Nicotinamide adenine dinucleotide - reduced <=> (S)-3-Hydroxydecanoyl-CoA + Nicotinamide adenine dinucleotide | cytosol | 1.1.1.211, 1.1.1.35 | BBFJKGGH_01694 or BBFJKGGH_04556 | -
ACACT5r: Acetyl-CoA C-acyltransferase (decanoyl-CoA) (r) | Acetyl-CoA + Decanoyl-CoA (n-C10:0CoA) <=> 3-Oxododecanoyl-CoA + Coenzyme A | cytosol | 2.3.1.9 | BBFJKGGH_01855 | -
HACD5: 3-hydroxyacyl-CoA dehydrogenase (3-oxododecanoyl-CoA) | 3-Oxododecanoyl-CoA + H+ + Nicotinamide adenine dinucleotide - reduced <=> (S)-3-Hydroxydodecanoyl-CoA + Nicotinamide adenine dinucleotide | cytosol | 1.1.1.211, 1.1.1.35 | BBFJKGGH_01694 or BBFJKGGH_04556 | -
ACACT7r: Acetyl-CoA C-acyltransferase (tetradecanoyl-CoA) (r) | Acetyl-CoA + Tetradecanoyl-CoA (n-C14:0CoA) <=> 3-Oxohexadecanoyl-CoA + Coenzyme A | cytosol | 2.3.1.155, 2.3.1.16, 2.3.1.9 | BBFJKGGH_04557 | -
HACD7: 3-hydroxyacyl-CoA dehydrogenase (3-oxohexadecanoyl-CoA) | 3-Oxohexadecanoyl-CoA + H+ + Nicotinamide adenine dinucleotide - reduced <=> (S)-3-Hydroxyhexadecanoyl-CoA + Nicotinamide adenine dinucleotide | cytosol | 1.1.1.211, 1.1.1.35 | BBFJKGGH_01694 or BBFJKGGH_04556 | -
ACACT8r: Acetyl-CoA acyltransferase (hexadecanoyl-CoA), (r) | 3-Oxooctadecanoyl-CoA + Coenzyme A <=> Acetyl-CoA + Palmitoyl-CoA (n-C16:0CoA) | cytosol | - | - | -
ACCOAC: Acetyl-CoA carboxylase | Acetyl-CoA + ATP + Bicarbonate => ADP + H+ + Malonyl CoA + Phosphate | cytosol | 6.4.1.2 | BBFJKGGH_03642 or BBFJKGGH_03778 or (BBFJKGGH_01830 and BBFJKGGH_01831) or (BBFJKGGH_00754 and BBFJKGGH_03813 and BBFJKGGH_03814 and BBFJKGGH_04136 and BBFJKGGH_04137) | -
MCOATA: Malonyl-CoA-ACP transacylase | Acyl carrier protein + Malonyl CoA <=> Coenzyme A + Malonyl-[acyl-carrier protein] | cytosol | 2.3.1.-, 2.3.1.0, 2.3.1.39, 2.3.1.85, 2.3.1.86 | BBFJKGGH_00171 or BBFJKGGH_03568 | -
VCACT: Acetyl-CoA C-acyltransferase (3-oxovaleryl-CoA) | Acetyl-CoA + Propanoyl-CoA <=> 3-Ocopentanoyl-CoA + Coenzyme A | cytosol | - | - | -
HVCD: 3-hydroxyacyl-CoA dehydrogenase (3-hydroxyacyl-CoA dehydrogenase (3-oxovaleryl-CoA)) | 3-Ocopentanoyl-CoA + H+ + Nicotinamide adenine dinucleotide - reduced <=> 3-Hydroxypentoyl-CoA + Nicotinamide adenine dinucleotide | cytosol | - | BBFJKGGH_01694 | -
VECOAH: 3-hydroxyacyl-CoA dehydratase (3-hydroxypentanoyl-CoA) | 3-Hydroxypentoyl-CoA <=> H2O + Pent-2-enoyl-CoA | cytosol | - | BBFJKGGH_01695 or BBFJKGGH_01701 | -
HACD8: 3-hydroxyacyl-CoA dehydrogenase (3-oxooctadecanoyl-CoA), peroxisomal | 3-Oxooctadecanoyl-CoA + H+ + Nicotinamide adenine dinucleotide - reduced <=> (S)-3-Hydroxyoctadecanoyl-CoA + Nicotinamide adenine dinucleotide | cytosol | 1.1.1.35 | BBFJKGGH_01694 | -
HACD8i: 3-hydroxyacyl-CoA dehydrogenase (3-oxooctadecanoyl-CoA) | (S)-3-Hydroxyoctadecanoyl-CoA + Nicotinamide adenine dinucleotide => 3-Oxooctadecanoyl-CoA + H+ + Nicotinamide adenine dinucleotide - reduced | cytosol | 1.1.1.35 | BBFJKGGH_01695 | -